tetrapyrrole biosynthesis I (from glutamate) in an organism or community that the file does not name
Subsystem of HS (PaulineGHG/aucomana), a genome-scale metabolic model of an organism or community that the file does not name. It holds 6 reactions and 8 genes.

- ATP + a tRNAglu + L-glutamate -> an L-glutamyl-[tRNAGlu] + diphosphate + AMP in the cytosol. glutamyl-tRNA synthetase, encoded by (EcHS_A0725) or (EcHS_A2537) or (EcHS_A0147).
- an L-glutamyl-[tRNAGlu] + NADPH + H+ -> NADP+ + a tRNAglu + (S)-4-amino-5-oxopentanoate in the cytosol. glutamyl-tRNA reductase, encoded by EcHS_A1315.
- (S)-4-amino-5-oxopentanoate -> 5-aminolevulinate in the cytosol. glutamate-1-semialdehyde-2,1-aminomutase, encoded by EcHS_A0158.
- 2 5-aminolevulinate -> 2 H2O + H+ + porphobilinogen in the cytosol. delta-aminolevulinic acid dehydratase, encoded by EcHS_A0433.
- 4 porphobilinogen + H2O -> preuroporphyrinogen + 4 ammonium in the cytosol. porphobilinogen deaminase, encoded by EcHS_A4025.
- preuroporphyrinogen -> H2O + uroporphyrinogen-III in the cytosol. uroporphyrinogen-III synthase, encoded by EcHS_A4024.

Genes: EcHS_A0725, EcHS_A2537, EcHS_A0147, EcHS_A1315, EcHS_A0158, EcHS_A4025, EcHS_A0433, EcHS_A4024